One subsystem of EMBL GEMs Lactobacillus curvatus MRS6, a genome-scale metabolic model of Lactobacillus curvatus MRS6: 6 reactions and 5 genes.
The model file names no subsystems; reactions are grouped by the subsystem or pathway that their identifiers have in BiGG, VMH, KEGG or MetaCyc, so a group may be only a fragment of its pathway.

1. Beta-glucosidase, EC 3.2.1.74
   H2O + Cellobiose → 2 D-Glucose  (cytosol)
   Genes: WP_089556954.1

2. Beta-glucoside kinase
   ATP + H2O + Cellobiose → ADP + D-Glucose 6-phosphate + D-Glucose + H+  (cytosol)
   Genes: WP_089557316.1

3. Beta-fructofuranosidase
   H2O + Alpha,alpha'-Trehalose 6-phosphate → D-Fructose + D-Glucose 6-phosphate  (cytosol)
   Genes: WP_089556224.1

4. Maltose 6  phosphate glucosidase, EC 3.2.1.122
   H2O + Maltose 6'-phosphate → D-Glucose 6-phosphate + D-Glucose  (cytosol)
   Genes: WP_089556224.1

5. Alpha glucosidase, EC 3.2.1.20
   H2O + Maltose → 2 D-Glucose  (cytosol)
   Genes: WP_089557300.1

6. Maltose phosphorylase, EC 2.4.1.8
   Maltose + Phosphate → D-Glucose + Beta D Glucose 1 phosphate  (cytosol)
   Genes: WP_089557296.1

Subsystem: Starch and sucrose metabolism